Organism: Saccharomyces cerevisiae S288C
Source: YMDB

## Reactions of these enzymes among the pathway's metabolites
1. PA(10:0/20:0) + Hydrogen Ion + Cytidine triphosphate => Pyrophosphate + CDP-DG(10:0/20:0); enzyme: Phosphatidate cytidylyltransferase (CDS1), Phosphatidate cytidylyltransferase, mitochondrial (TAM41)
2. CDP-DG(10:0/20:0) + Glycerol 3-phosphate => PGP(10:0/20:0) + Hydrogen Ion + Cytidine monophosphate; enzyme: CDP-diacylglycerol--glycerol-3-phosphate 3-phosphatidyltransferase (PGS1)
3. PGP(10:0/20:0) + Water => Phosphate + PG(10:0/20:0); enzyme: Phosphatidylglycerophosphatase GEP4, mitochondrial (GEP4)
4. PG(10:0/20:0) + CDP-DG(20:0/20:1(11Z)) => Cytidine monophosphate + Hydrogen Ion + CL(10:0/20:0/20:0/20:1(11Z)); enzyme: Cardiolipin synthase (CRD1)
5. CL(10:0/20:0/20:0/20:1(11Z)) => 1-MLCL(0:0/10:0/20:0/20:0); enzyme: Cld1p (N1P9W4)
6. 2-MLCL(10:0/20:0/20:0/0:0) => CL(10:0/20:0/20:0/20:1(11Z)); enzyme: Taz1p (N1NWI7)

## Proteins
Probable 1-acyl-sn-glycerol-3-phosphate acyltransferase (SLC1, YDL052C, P33333); Glycerol-3-phosphate O-acyltransferase 1 (GPT1, YBL011W, P32784); Glycerol-3-phosphate O-acyltransferase 2 (GPT2, YKR067W, P36148); Lysophospholipid acyltransferase (ALE1, YOR175C, Q08548); CDP-diacylglycerol--glycerol-3-phosphate 3-phosphatidyltransferase (PGS1, YCL004W, P25578); Phosphatidate cytidylyltransferase (CDS1, YBR029C, P38221); Cardiolipin synthase (CRD1, YDL142C, Q07560); Lipase 5 (TGL5, YOR081C, Q12043); Lipase 4 (TGL4, YKR089C, P36165); Phosphatidylglycerophosphatase GEP4, mitochondrial (GEP4, YHR100C, P38812); Taz1p (N1NWI7); Cld1p (N1P9W4); Mitochondrial distribution and morphology protein 35 (MDM35, YKL053C-A, O60200); Mitochondrial distribution and morphology protein 10 (MDM10, YAL010C, P18409); Maintenance of mitochondrial morphology protein 1 (MMM1, YLL006W, P41800); Mitochondrial distribution and morphology protein 34 (MDM34, YGL219C, P53083); Phosphatidate cytidylyltransferase, mitochondrial (TAM41, YGR046W, P53230); Protein UPS1, mitochondrial (UPS1, YLR193C, Q05776); Lysophosphatidic acid:oleoyl-CoA acyltransferase 1 (LOA1, YPR139C, Q06508); Mitochondrial distribution and morphology protein 12 (MDM12, YOL009C, Q92328)

## Metabolites
Coenzyme A; Glycerol 3-phosphate; Pyrophosphate; LPA(16:0/0:0); Cytidine triphosphate; Palmityl-CoA; Dihydroxyacetone phosphate; Cytidine monophosphate; NADPH; NADP; hexadec-2-enoyl-CoA; palmitoyl-CoA; hydron; water; phosphate; PA(16:0/16:1(9Z)); CL(10:0/20:0/20:0/20:1(11Z)); 1-MLCL(0:0/10:0/20:0/20:0); 2-MLCL(10:0/20:0/20:0/0:0); CDP-DG(10:0/20:0); CDP-DG(20:0/20:1(11Z)); PA(10:0/20:0); PGP(10:0/20:0); PG(10:0/20:0); Glycerone phosphate

Pathway: Cardiolipin Biosynthesis CL(10:0/20:0/20:0/20:1(11Z)) (PW005812)